Sedoheptulose Bisphosphate Bypass (SMP0486811)

Organism: Bacteroides pyogenes DSM 20611 = JCM 6294
Category: Metabolite Pathway / Metabolic
Propagated by homology from SMP0002110

Summary
Sedoheptulose bisphospate bypass pathway demonstrates a series of reaction that form D-Erythrose 4-phosphate for pentose phosphate pathway and glycerone phosphate for glycolysis and pyruvate dehydrogenase pathway. D-Sedoheptulose 7-phosphate is obtained from pentose phosphate pathway, which later converted to sedoheptulose 1,7-bisphosphate via 6-phosphofructokinase-1. Fructose-bisphosphate aldolase class 2 catalyzes sedoheptulose 1,7-bisphosphate to form D-Erythrose 4-phosphate and pyruvate dehydrogenase.